MegaModel for ASV00120;seqs=250666;samples=667 from 4 members (ModelSEED/MicrobiomeNotebooks): genome-scale metabolic model of an organism or community that the file does not name
File ASV00120;seqs=250666;samples=667.xml in the GitHub repository ModelSEED/MicrobiomeNotebooks.

The model has 1171 reactions, 984 metabolites and 643 genes. Metabolites by compartment: cytosol 841, extracellular space 143.
The model file names no subsystems; reactions are grouped by the subsystem or pathway that their identifiers have in BiGG, VMH, KEGG or MetaCyc, so a group may be only a fragment of its pathway.

Subsystems (reactions, genes):
- Exchange/demand reaction: 157, 112
- Glycerophospholipid metabolism: 151, 12
- Transport, extracellular: 82, 43
- Cofactor and Prosthetic Group Biosynthesis: 78, 61
- Fatty acid synthesis: 75, 5
- Transport: 59, 58
- Nucleotide Salvage Pathway: 45, 25
- Alternate Carbon Metabolism: 43, 37
- Cell Envelope Biosynthesis: 40, 19
- Glycolysis / Gluconeogenesis: 24, 30
- Purine and Pyrimidine Biosynthesis: 20, 34
- Tyrosine, Tryptophan, and Phenylalanine Metabolism: 19, 25
- Valine, leucine, and isoleucine metabolism: 18, 13
- Arginine and proline metabolism: 18, 19
- Peptide metabolism: 15, 2
- O-glycan degradation: 15, 0
- Folate Metabolism: 12, 13
- Pyruvate metabolism: 11, 15
- Histidine metabolism: 11, 10
- Nucleotide interconversion: 11, 9
- Pentose phosphate pathway: 11, 13
- Cell wall biosynthesis: 10, 5
- Threonine and Lysine Metabolism: 10, 10
- Oxidative Phosphorylation: 10, 7
- Bile acid metabolism: 10, 3
- Reactions with no subsystem: 9, 8
- Citric Acid Cycle: 9, 6
- Methionine Metabolism: 8, 7
- Methionine and cysteine metabolism: 7, 8
- Vitamins and Cofactor Biosynthesis: 7, 6
- Alanine and Aspartate Metabolism: 7, 11
- Respiration: 7, 7
- Porphyrin and chlorophyll metabolism: 7, 7
- Starch and sucrose metabolism: 7, 5
- Vitamin B12 metabolism: 6, 5
- Terpenoid backbone biosynthesis: 6, 4
- Glutamate metabolism: 6, 10
- Pyrimidine catabolism: 5, 5
- Lysine metabolism: 4, 3
- Aminosugar metabolism: 4, 4
- Glycine, serine, alanine, and threonine metabolism: 4, 5
- COA SYNTHESIS: 4, 5
- Peptidoglycan Metabolism: 4, 3
- Anaplerotic Reactions: 4, 5
- NAD Metabolism: 4, 3
- Wood-Ljungdahl Pathway: 4, 0
- Amino Acid Metabolism: 3, 5
- Membrane Lipid Metabolism: 3, 2
- Nucleotide Metabolism: 3, 3
- Cysteine Metabolism: 3, 3
- Glyoxylate and dicarboxylate metabolism: 3, 2
- Galactose metabolism: 3, 4
- Methylglyoxal Metabolism: 3, 4
- TETRAHYDROBIOPTERIN METABOLISM: 3, 1
- Purine catabolism: 2, 3
- Energy Production and Conversion: 2, 6
- Aminosugars metabolism: 2, 5
- Phenylalanine, tyrosine and tryptophan biosynthesis: 2, 3
- Biotin metabolism: 2, 4
- Pyrimidine metabolism: 2, 2
- Drug metabolism: 2, 2
- Riboflavin metabolism: 2, 2
- Folate biosynthesis: 2, 2
- Fructose and mannose metabolism: 2, 3
- Teichoic acid biosynthesis: 2, 1
- Purine synthesis: 2, 2
- Glycine and Serine Metabolism: 2, 2
- Nitrogen metabolism: 2, 2
- Valine, leucine and isoleucine degradation: 2, 0
- Tryptophan metabolism: 2, 3
- Citrate cycle (TCA cycle): 2, 1
- Wood Ljungadhl Pathway: 2, 0
- Aminobenzoate degradation: 1, 1
- Pyruvate Met: 1, 1
- Ubiquinone and other terpenoid-quinone biosynthesis: 1, 0
- Ubiquinone Biosynthesis: 1, 0
- Coenzymes and prosthetic groups: 1, 0
- Cholesterol metabolism: 1, 1
- N-Glycan biosynthesis: 1, 1
- Heparan sulfate degradation: 1, 2
- Glutathione metabolism: 1, 0
- Peptidoglycan biosynthesis: 1, 1
- Alternate Carbon and Nitrogen source, Dipeptide Metabolism: 1, 2
- Amino acids and related molecules: 1, 1
- Phenylalanine metabolism: 1, 1
- Nucleotides and nucleic acids: 1, 1
- Nicotinate and nicotinamide metabolism: 1, 1
- Pyrimidine synthesis: 1, 1
- Cofactor biosynthesis: Vitamin B12: 1, 1
- Central Metabolism: 1, 1
- CoA Biosynthesis: 1, 1
- PEP-dependent transporter: 1, 2
- Selenoamino acid metabolism: 1, 1
- Plant polysaccharide degradation: 1, 2
- Transport of unknown mechanism: 1, 0
- Cofactor and Prosthetic Group Metabolism: 1, 1
- Thiamine metabolism: 1, 1
- Sulfur metabolism: 1, 2
- UREA CYCLE: 1, 1
- Lysine biosynthesis: 1, 1
- Glycogen and sucrose metabolism: 1, 1
- ATP-driven transport: 1, 1
- Gluconeogenesis: 1, 0
- Pentose and glucuronate interconversions: 1, 2
- Cofactor biosynthesis: Thiamine (B1): 1, 1

Biomass reaction biomass525: 0.0078094 acyl carrier protein + 0.092476 Peptidoglycan polymer (n subunits) + 0.50006 L-alanine + 0.0078094 S-Adenosyl-L-methionine + 0.28827 L-arginine + 0.23468 L-asparagine + 0.23468 L-aspartate + 40.1701 ATP + 0.0078094 calcium(2+) + 0.0078094 Chloride + 0.0078094 Coenzyme A + 0.0078094 Co2+ + 0.12988 CTP + 0.0078094 Cu2+ + 0.08898 L-cysteine + 0.011747 dATP + 0.011747 dCTP + 0.011747 dGTP + DNA replication + 0.011747 dTTP + 0.0078094 Flavin adenine dinucleotide oxidized + 0.0078094 Fe2+ + 0.0078094 Fe3+ + 0.25601 L-glutamine + 0.25601 L-glutamate + 0.5958 Glycine + 0.001806 glycerol teichoic acid (n=45), linked, unsubstituted + 0.001806 glycerol teichoic acid (n=45), linked, D-ala substituted + 0.001806 glycerol teichoic acid (n=45), linked, glucose substituted + 0.2091 GTP + 34.7965 Water + 0.092623 L-histidine + 0.28255 L-isoleucine + 0.0078094 potassium + 0.43866 L-leucine + 0.33355 L-lysine + 0.14934 L-methionine + 0.0078094 magnesium + 0.0078094 Mn2+ + 0.0078094 Nicotinamide adenine dinucleotide + 0.0078094 Nicotinamide adenine dinucleotide phosphate + 0.18056 L-phenylalanine + 0.21543 L-proline + Protein biosynthesis + 0.0078094 Pyridoxal 5-phosphate + 0.0078094 Riboflavin + RNA transcription + 0.2097 L-serine + 0.0078094 sulfate + 0.001885 minor teichoic acid (acetylgalactosamine glucose phosphate, n=30) + 0.24665 L-threonine + 0.055157 L-tryptophan + 0.13425 L-tyrosine + 0.092476 Undecaprenyl diphosphate + 0.14027 UTP + 0.4116 L-valine + 0.0078094 Zinc => 0.092476 Peptidoglycan polymer (n-1 subunits) + 40 ADP + 0.0078094 apoprotein + Produced biomass + 40 proton + 39.9922 hydrogenphosphate + 0.6024 Diphosphate